Results_151015_negative_control_0.25_iMM904_NADcorrected_1127_FTHFLm_g_m_n_c (tlawrence3/Tasmanian-Devil): Quinone Biosynthesis
Organism: Saccharomyces cerevisiae S288C
9 reactions and 9 genes.
The model file names no subsystems; reactions are grouped by the subsystem or pathway that their identifiers have in BiGG, VMH, KEGG or MetaCyc, so a group may be only a fragment of its pathway.

1. S adenosyl L methionine3 hexaprenyl 4 5 dihydroxylate O methyltransferase  mitochondrial, EC 2.1.1.114
   3 Hexaprenyl 4 5 dihydroxybenzoate + S Adenosyl L methionine -> 3 Hexaprenyl 4 hydroxy 5 methoxybenzoate + S Adenosyl L homocysteine  (mitochondrion)
   Genes: COQ3 and COQ4 and COQ5 and COQ6 and CAT5 and COQ8 and COQ9

2. 3 Hexaprenyl 4 hydroxy 5 methoxybenzoate decarboxylase  mitochondrial, EC 4.1.1
   3 Hexaprenyl 4 hydroxy 5 methoxybenzoate -> 2 Hexaprenyl 6 methoxyphenol + CO2  (mitochondrion)

3. 2 Hexaprenyl 6 methoxyphenol monooxygenase  mitochondrial
   2 Hexaprenyl 6 methoxyphenol -> 2 Hexaprenyl 6 methoxy 1 4 benzoquinone  (mitochondrion)
   Genes: COQ3 and COQ4 and COQ5 and COQ6 and CAT5 and COQ8 and COQ9

4. 2 hexaprenyl 6 methoxy 1 4 benzoquinone methyltransferase  mitochondrial
   2 Hexaprenyl 6 methoxy 1 4 benzoquinone + S Adenosyl L methionine -> 2 hexaprenyl 3 methyl 6 methoxy 1 4 benzoquinone + S Adenosyl L homocysteine  (mitochondrion)
   Genes: COQ3 and COQ4 and COQ5 and COQ6 and CAT5 and COQ8 and COQ9

5. 2 hexaprenyl 3 methyl 6 methoxy 1 4 benzoquinone monooxygenase  mitochondrial
   2 hexaprenyl 3 methyl 6 methoxy 1 4 benzoquinone -> 2 hexaprenyl 3 methyl 5 hydroxy 6 methoxy 1 4 benzoquinone  (mitochondrion)
   Genes: COQ3 and COQ4 and COQ5 and COQ6 and CAT5 and COQ8 and COQ9

6. 2 hexaprenyl 3 methyl 5 hydroxy 6 methoxy 1 4 benzoquinone methyltransferase  mitochondrial
   2 hexaprenyl 3 methyl 5 hydroxy 6 methoxy 1 4 benzoquinone + S Adenosyl L methionine -> S Adenosyl L homocysteine + Ubiquinone_6  (mitochondrion)
   Genes: COQ3 and COQ4 and COQ5 and COQ6 and CAT5 and COQ8 and COQ9

7. 3 Hexaprenyl 4 5 dihydroxybenzoate hydroxylase  mitochondrial
   3 Hexaprenyl 4 hydroxybenzoate -> 3 Hexaprenyl 4 5 dihydroxybenzoate  (cytosol)

8. Trans pentaprenyltranstransferase  mitochondrial, EC 2.5.1.-
   Isopentenyl_diphosphate + all trans Pentaprenyl diphosphate -> all trans Hexaprenyl diphosphate  (mitochondrion)
   Genes: COQ1

9. Hydroxybenzoate octaprenyltransferase  mitochondrial, EC 2.5.1.39
   4_Hydroxybenzoate + all trans Hexaprenyl diphosphate -> 3 Hexaprenyl 4 hydroxybenzoate  (mitochondrion)
   Genes: COQ2

Genes: COQ3, COQ4, COQ5, COQ6, CAT5, COQ8, COQ9, COQ2, COQ1